AGORA2 Escherichia coli KTE13: Glutamate metabolism
Organism: Escherichia coli KTE13
13 reactions and 25 genes.

1. D-Glutamate hydro-lyase (cyclizing)
   D-Glutamate <-> 5-Oxo-D-proline + H2O  (cytosol)
   Genes: WAY_RS10135

2. glutamate racemase, EC 5.1.1.3
   D-Glutamate <-> L-glutamate  (cytosol)
   Genes: 1169318.3.4193.peg

3. 4-aminobutyrate transaminase, EC 2.6.1.19
   4-Aminobutanoate + 2-Oxoglutarate <-> L-glutamate + Succinic semialdehyde  (cytosol)
   Genes: WAY_RS16345 or WAY_RS09970

4. L-Alanine Transaminase, EC 2.6.1.2
   2-Oxoglutarate + L-alanine <-> L-glutamate + Pyruvate  (cytosol)
   Genes: 1169318.3.2356.peg

5. ATP:L-glutamate 1-phosphotransferase
   ATP + L-glutamate + H+ <-> ADP + L-Glutamyl 1-phosphate  (cytosol)
   Genes: WAY_RS08670 or WP_000111269.1

6. Glutamine Synthetase, EC 6.3.1.2
   ATP + L-glutamate + Ammonium -> ADP + L-glutamine + H+ + phosphate  (cytosol)
   Genes: 1169318.3.4082_18.peg

7. glutaminase, EC 1.4.1.13, 1.4.7.1, 3.5.1.2, 3.5.1.38, 4.3.3.6, 6.3.4.2, 6.3.5.2, 6.3.5.4, 6.3.5.5
   L-glutamine + H2O -> L-glutamate + Ammonium  (cytosol)
   Genes: 1169318.3.1585.peg or 1169318.3.401.peg

8. Glutamate Decarboxylase, EC 4.1.1.15
   L-glutamate + H+ -> 4-Aminobutanoate + CO2  (cytosol)
   Genes: (WAY_RS05835 or WP_001518256.1 or WAY_RS15570) or (WP_000978647.1 or WP_001295380.1)

9. glutamate dehydrogenase (NADP), EC 1.4.1.4
   L-glutamate + H2O + NADP+ <-> 2-Oxoglutarate + H+ + NADPH + Ammonium  (cytosol)
   Genes: 1169318.3.1807_8.peg

10. L-Glutamate:NADP+ oxidoreductase (transaminating), EC 1.4.1.13
   2 L-glutamate + NADP+ <-> 2-Oxoglutarate + L-glutamine + H+ + NADPH  (cytosol)
   Genes: (WAY_RS07215 or WAY_RS10075) and WAY_RS07220

11. glutamate synthase (NADH2), EC 1.4.1.13
   2-Oxoglutarate + L-glutamine + H+ + NADH -> 2 L-glutamate + NAD+  (cytosol)
   Genes: 1169318.3.2579_2.peg or 1169318.3.2728_2.peg or 1169318.3.2991_2.peg or 1169318.3.3348_1.peg or 1169318.3.3349_2.peg

12. 1-pyrroline-5-carboxylate dehydrogenase, EC 1.5.1.12
   1-Pyrroline-5-carboxylate + 2 H2O + NAD+ -> L-glutamate + H+ + NADH  (cytosol)
   Genes: WAY_RS18105

13. 1-pyrroline-5-carboxylate dehydrogenase, EC 1.5.1.12
   L-Glutamate 5-semialdehyde + H2O + NAD+ -> L-glutamate + 2 H+ + NADH  (cytosol)
   Genes: WAY_RS18105